# Metabolic pathways - Cryptococcus gattii (part 4 of 8)
KEGG pathway cgi01100
Organism: Cryptococcus gattii (Eukaryotes > Fungi > Basidiomycetes > Tremellomycetes)
The steps and any description are KEGG's general ones. This genome's genes are matched to them by orthology.

## Photorespiration (module M00532, partly present)
(7) L-Serine + Glyoxylate <=> Hydroxypyruvate + Glycine (R00588, EC 2.6.1.45). Catalysed by alanine-glyoxylate transaminase / serine-glyoxylate transaminase / serine-pyruvate transaminase: CGB_D1540C.
(8) Hydroxypyruvate <=> D-Glycerate. D-Glycerate + NAD+ <=> Hydroxypyruvate + NADH + H+ (R01388, EC 1.1.1.26, 1.1.1.81). Catalysed by glyoxylate reductase: CGB_A9500C, CGB_C4310W; glyoxylate/hydroxypyruvate reductase: CGB_C4210C. Alternatively: D-Glycerate + NADP+ <=> Hydroxypyruvate + NADPH + H+ (R01392, EC 1.1.1.79, 1.1.1.81). Catalysed by glyoxylate/hydroxypyruvate reductase: CGB_C4210C.
(9) D-Glycerate <=> 3-Phospho-D-glycerate. ATP + D-Glycerate <=> ADP + 3-Phospho-D-glycerate (R01514, EC 2.7.1.31). Catalysed by D-glycerate 3-kinase: CGB_H0610C.
(10) From the product of step 7: Glycine <=> Ammonia. Reaction R01221 (CGB_C1580W, CGB_I0650W, CGB_C6460C, CGB_N0380W), as in step 4 of module M00621.

## GPI-anchor biosynthesis, core oligosaccharide (module M00065, partly present)
(1) 1-Phosphatidyl-D-myo-inositol <=> (GlcNAc)1 (Ino-P)1. UDP-N-acetyl-D-glucosamine + 1-Phosphatidyl-D-myo-inositol <=> UDP + G00143 (R05916, EC 2.4.1.198). Catalysed by phosphatidylinositol N-acetylglucosaminyltransferase subunit A: CGB_D4760W; phosphatidylinositol N-acetylglucosaminyltransferase subunit C: CGB_L2620C; phosphatidylinositol N-acetylglucosaminyltransferase subunit Q: CGB_L0500C; phosphatidylinositol N-acetylglucosaminyltransferase subunit P: CGB_I2090C; dolichol phosphate-mannose biosynthesis regulatory protein: CGB_D9650C.
(2) (GlcNAc)1 (Ino-P)1 <=> (GlcN)1 (Ino-P)1. G00143 + H2O <=> G00144 + Acetate (R05917, EC 3.5.1.89). Catalysed by N-acetylglucosaminylphosphatidylinositol deacetylase: CGB_C9160W.
(3) (GlcN)1 (Ino-P)1 <=> (GlcN)1 (Ino(acyl)-P)1. G00144 + Palmitoyl-CoA <=> G00145 + CoA (R05918, EC 2.3.-.-). Catalysed by glucosaminylphosphatidylinositol acyltransferase: CGB_H4760C.
(4) (GlcN)1 (Ino(acyl)-P)1 <=> (GlcN)1 (Ino(acyl)-P)1 (Man)1. Dolichyl phosphate D-mannose + G00145 <=> Dolichyl phosphate + G00146 (R05919, EC 2.4.1.-). Catalysed by GPI mannosyltransferase 1 subunit M: CGB_A2690W.
(5) (GlcN)1 (Ino(acyl)-P)1 (Man)1 <=> (GlcN)1 (Ino(acyl)-P)1 (Man)2. G00146 + Dolichyl phosphate D-mannose <=> G13128 + Dolichyl phosphate (R12350, EC 2.4.1.-). Catalysed by GPI mannosyltransferase 2: CGB_C7170W.
(6) (GlcN)1 (Ino(acyl)-P)1 (Man)2 <=> (GlcN)1 (Ino(acyl)-P)1 (Man)2 (EtN)1 (P)1. Reaction R12351. No gene is listed for this step.
(7) (GlcN)1 (Ino(acyl)-P)1 (Man)2 (EtN)1 (P)1 <=> (GlcN)1 (Ino(acyl)-P)1 (Man)3 (EtN)1 (P)1. Dolichyl phosphate D-mannose + G00148 <=> Dolichyl phosphate + G00149 (R05922, EC 2.4.1.-). Catalysed by GPI mannosyltransferase 3: CGB_C7370C.
(8) (GlcN)1 (Ino(acyl)-P)1 (Man)3 (EtN)1 (P)1 <=> (GlcN)1 (Ino(acyl)-P)1 (Man)3 (EtN)2 (P)2. Phosphatidylethanolamine + G00149 <=> 1,2-Diacyl-sn-glycerol + G13044 (R08107, EC 2.7.-.-). Catalysed by GPI ethanolamine phosphate transferase 2/3 subunit F: CGB_E2450C; GPI ethanolamine phosphate transferase 3 subunit O: CGB_L3260C.
(9) (GlcN)1 (Ino(acyl)-P)1 (Man)3 (EtN)2 (P)2 <=> (GlcN)1 (Ino(acyl)-P)1 (Man)3 (EtN)3 (P)3. Phosphatidylethanolamine + G13044 <=> 1,2-Diacyl-sn-glycerol + G13152 (R12702, EC 2.7.-.-). Catalysed by GPI ethanolamine phosphate transferase 2/3 subunit F: CGB_E2450C.

## Methionine biosynthesis, aspartate => homoserine => methionine (module M00017, partly present)
(1) L-Aspartate <=> 4-Phospho-L-aspartate. Reaction R00480 (CGB_H3050C), as in step 1 of module M00018.
(2) 4-Phospho-L-aspartate <=> L-Aspartate 4-semialdehyde. Reaction R02291 (CGB_B3040C), as in step 2 of module M00018.
(3) L-Aspartate 4-semialdehyde <=> L-Homoserine. Reaction R01773 (CGB_I2690W), as in step 3 of module M00018. Alternatively: Reaction R01775 (CGB_I2690W), as in step 3 of module M00018.
(4) L-Homoserine <=> O-Succinyl-L-homoserine. Succinyl-CoA + L-Homoserine <=> CoA + O-Succinyl-L-homoserine (R01777, EC 2.3.1.46). Catalysed by homoserine O-acetyltransferase/O-succinyltransferase: CGB_D2090W.
(5) O-Succinyl-L-homoserine <=> L-Cystathionine. O-Succinyl-L-homoserine + L-Cysteine <=> L-Cystathionine + Succinate (R03260, EC 2.5.1.48). Catalysed by cystathionine gamma-synthase: CGB_C1710W.
(6) From the product of step 3: L-Homoserine <=> O-Phospho-L-homoserine. Reaction R01771 (CGB_H5320C), as in step 4 of module M00018.
(7) O-Phospho-L-homoserine <=> L-Cystathionine. Reaction R13363. No gene is listed for this step.
(8) L-Cystathionine <=> L-Homocysteine. Reaction R01286. No gene is listed for this step.
(9) L-Homocysteine <=> L-Methionine. 5-Methyltetrahydropteroyltri-L-glutamate + L-Homocysteine <=> Tetrahydropteroyltri-L-glutamate + L-Methionine (R04405, EC 2.1.1.14). Catalysed by 5-methyltetrahydropteroyltriglutamate--homocysteine methyltransferase: CGB_K1510C.

## Methionine salvage pathway (module M00034, partly present)
(1) L-Methionine <=> S-Adenosyl-L-methionine. Orthophosphate + Diphosphate + S-Adenosyl-L-methionine <=> ATP + L-Methionine + H2O (R00177, EC 2.5.1.6). Catalysed by S-adenosylmethionine synthetase: CGB_A4140C, CGB_B5250W.
(2) S-Adenosyl-L-methionine <=> S-Adenosylmethioninamine. S-Adenosyl-L-methionine + H+ <=> S-Adenosylmethioninamine + CO2 (R00178, EC 4.1.1.50). Catalysed by S-adenosylmethionine decarboxylase: CGB_B0140C.
(3) S-Adenosylmethioninamine <=> 5'-Methylthioadenosine. S-Adenosylmethioninamine + Putrescine <=> 5'-Methylthioadenosine + Spermidine (R01920, EC 2.5.1.16). Catalysed by spermidine synthase / saccharopine dehydrogenase (NADP+, L-glutamate-forming): CGB_G5220C.
(4) 5'-Methylthioadenosine <=> 5-Methylthio-D-ribose. Reaction R01401. No gene is listed for this step.
(5) 5-Methylthio-D-ribose <=> S-Methyl-5-thio-D-ribose 1-phosphate. Reaction R04143. No gene is listed for this step.
- Alternative to steps 4-5: 5'-Methylthioadenosine <=> S-Methyl-5-thio-D-ribose 1-phosphate. 5'-Methylthioadenosine + Orthophosphate <=> Adenine + S-Methyl-5-thio-D-ribose 1-phosphate (R01402, EC 2.4.2.28). Catalysed by 5'-methylthioadenosine phosphorylase: CGB_B1740C.
(6) S-Methyl-5-thio-D-ribose 1-phosphate <=> S-Methyl-5-thio-D-ribulose 1-phosphate (R04420, EC 5.3.1.23). Catalysed by methylthioribose-1-phosphate isomerase: methylthioribose-1-phosphate isomerase (CGB_H5480C).
(7) S-Methyl-5-thio-D-ribulose 1-phosphate <=> 2,3-Diketo-5-methylthiopentyl-1-phosphate. S-Methyl-5-thio-D-ribulose 1-phosphate <=> 2,3-Diketo-5-methylthiopentyl-1-phosphate + H2O (R07392, EC 4.2.1.109). Catalysed by methylthioribulose-1-phosphate dehydratase: CGB_L2720C.
(8) 2,3-Diketo-5-methylthiopentyl-1-phosphate <=> 2-Hydroxy-3-keto-5-methylthiopentenyl-1-phosphate. Reaction R07393. No gene is listed for this step.
(9) 2-Hydroxy-3-keto-5-methylthiopentenyl-1-phosphate <=> 1,2-Dihydroxy-5-(methylthio)pent-1-en-3-one. Reaction R07394. No gene is listed for this step.
(10) 1,2-Dihydroxy-5-(methylthio)pent-1-en-3-one <=> 4-Methylthio-2-oxobutanoic acid. 1,2-Dihydroxy-5-(methylthio)pent-1-en-3-one + Oxygen <=> 4-Methylthio-2-oxobutanoic acid + Formate (R07364, EC 1.13.11.54). Catalysed by 1,2-dihydroxy-3-keto-5-methylthiopentene dioxygenase: CGB_I4160C.
(11) 4-Methylthio-2-oxobutanoic acid => L-Methionine. Reaction R07396 or R12507. No gene is listed for this step.

## Riboflavin biosynthesis, fungi, GTP => riboflavin/FMN/FAD (module M00911, partly present)
(1) GTP <=> 2,5-Diamino-6-(5-phospho-D-ribosylamino)pyrimidin-4(3H)-one. GTP + 4 H2O <=> Formate + 2,5-Diamino-6-(5-phospho-D-ribosylamino)pyrimidin-4(3H)-one + 2 Orthophosphate (R00425, EC 3.5.4.25). Catalysed by GTP cyclohydrolase II: CGB_A6090C.
(2) 2,5-Diamino-6-(5-phospho-D-ribosylamino)pyrimidin-4(3H)-one => 2,5-Diamino-6-(5-phospho-D-ribitylamino)pyrimidin-4(3H)-one. 2,5-Diamino-6-(5-phospho-D-ribosylamino)pyrimidin-4(3H)-one + NADH + H+ <=> 2,5-Diamino-6-(5-phospho-D-ribitylamino)pyrimidin-4(3H)-one + NAD+ (R09375, EC 1.1.1.302). Catalysed by 2,5-diamino-6-(ribosylamino)-4(3H)-pyrimidinone 5'-phosphate reductase: CGB_A7040W. Alternatively: 2,5-Diamino-6-(5-phospho-D-ribosylamino)pyrimidin-4(3H)-one + NADPH + H+ <=> 2,5-Diamino-6-(5-phospho-D-ribitylamino)pyrimidin-4(3H)-one + NADP+ (R09376, EC 1.1.1.302). Catalysed by 2,5-diamino-6-(ribosylamino)-4(3H)-pyrimidinone 5'-phosphate reductase: CGB_A7040W.
(3) 2,5-Diamino-6-(5-phospho-D-ribitylamino)pyrimidin-4(3H)-one <=> 5-Amino-6-(5'-phospho-D-ribitylamino)uracil. Reaction R09377. No gene is listed for this step.
(4) 5-Amino-6-(5'-phospho-D-ribitylamino)uracil <=> 5-Amino-6-(1-D-ribitylamino)uracil. Reaction R07280. No gene is listed for this step.
(5) New starting compound: D-Ribulose 5-phosphate <=> L-3,4-Dihydroxybutan-2-one 4-phosphate. D-Ribulose 5-phosphate <=> L-3,4-Dihydroxybutan-2-one 4-phosphate + Formate (R07281, EC 4.1.99.12). Catalysed by 3,4-dihydroxy 2-butanone 4-phosphate synthase: CGB_E0510C.
(6) 5-Amino-6-(1-D-ribitylamino)uracil + L-3,4-Dihydroxybutan-2-one 4-phosphate <=> 6,7-Dimethyl-8-(D-ribityl)lumazine. 5-Amino-6-(1-D-ribitylamino)uracil + L-3,4-Dihydroxybutan-2-one 4-phosphate <=> 6,7-Dimethyl-8-(D-ribityl)lumazine + 2 H2O + Orthophosphate (R04457, EC 2.5.1.78). Catalysed by 6,7-dimethyl-8-ribityllumazine synthase: CGB_F3160C.
(7) 6,7-Dimethyl-8-(D-ribityl)lumazine <=> Riboflavin. 2 6,7-Dimethyl-8-(D-ribityl)lumazine <=> Riboflavin + 5-Amino-6-(1-D-ribitylamino)uracil (R00066, EC 2.5.1.9). Catalysed by riboflavin synthase: CGB_C8700W.
(8) Riboflavin <=> FMN. ATP + Riboflavin <=> ADP + FMN (R00549, EC 2.7.1.26). Catalysed by riboflavin kinase: CGB_C8420C.
(9) FMN <=> FAD. ATP + FMN <=> Diphosphate + FAD (R00161, EC 2.7.7.2). Catalysed by FAD synthetase: CGB_J1080C.

## NAD biosynthesis, tryptophan => quinolinate => NAD (module M00912, partly present)
(1) L-Tryptophan <=> L-Formylkynurenine. L-Tryptophan + Oxygen <=> L-Formylkynurenine (R00678, EC 1.13.11.52). Catalysed by indoleamine 2,3-dioxygenase: CGB_C7140C.
(2) L-Formylkynurenine <=> L-Kynurenine. Reaction R01959. No gene is listed for this step.
(3) L-Kynurenine <=> 3-Hydroxy-L-kynurenine. L-Kynurenine + Oxygen + NADPH + H+ <=> 3-Hydroxy-L-kynurenine + NADP+ + H2O (R01960, EC 1.14.13.9). Catalysed by kynurenine 3-monooxygenase: CGB_C6220W.
(4) 3-Hydroxy-L-kynurenine <=> 3-Hydroxyanthranilate. 3-Hydroxy-L-kynurenine + H2O <=> 3-Hydroxyanthranilate + L-Alanine (R02668, EC 3.7.1.3). Catalysed by kynureninase: CGB_C6090W.
(5) 3-Hydroxyanthranilate <=> 2-Amino-3-carboxymuconate semialdehyde. 3-Hydroxyanthranilate + Oxygen <=> 2-Amino-3-carboxymuconate semialdehyde (R02665, EC 1.13.11.6). Catalysed by 3-hydroxyanthranilate 3,4-dioxygenase: CGB_A0170C.
(6) 2-Amino-3-carboxymuconate semialdehyde <=> Quinolinate. Quinolinate + H2O <=> 2-Amino-3-carboxymuconate semialdehyde (R04293). Non-enzymatic.
(7) Quinolinate <=> Nicotinate D-ribonucleotide. Nicotinate D-ribonucleotide + Diphosphate + CO2 <=> Quinolinate + 5-Phospho-alpha-D-ribose 1-diphosphate (R03348, EC 2.4.2.19). Catalysed by nicotinate-nucleotide pyrophosphorylase (carboxylating): CGB_C6080C.
(8) Nicotinate D-ribonucleotide <=> Deamino-NAD+. ATP + Nicotinate D-ribonucleotide <=> Diphosphate + Deamino-NAD+ (R03005, EC 2.7.7.1, 2.7.7.18). Catalysed by nicotinamide mononucleotide adenylyltransferase: CGB_F6340C; nicotinamide-nucleotide adenylyltransferase: CGB_E1540W.
(9) Deamino-NAD+ <=> NAD+. ATP + Deamino-NAD+ + L-Glutamine + H2O <=> AMP + Diphosphate + NAD+ + L-Glutamate (R00257, EC 6.3.5.1). Catalysed by NAD+ synthase (glutamine-hydrolysing): CGB_K1290W.

## C5 isoprenoid biosynthesis, mevalonate pathway (module M00095, partly present)
(1) Acetyl-CoA <=> Acetoacetyl-CoA. Reaction R00238 (CGB_C7600W, CGB_A5350W, CGB_A4830C, CGB_D0580W), as in step 28 of module M00087.
(2) Acetoacetyl-CoA + Acetyl-CoA <=> (S)-3-Hydroxy-3-methylglutaryl-CoA. (S)-3-Hydroxy-3-methylglutaryl-CoA + CoA <=> Acetyl-CoA + H2O + Acetoacetyl-CoA (R01978, EC 2.3.3.10). Catalysed by hydroxymethylglutaryl-CoA synthase: CGB_C7400W, CGB_G3140C.
(3) (S)-3-Hydroxy-3-methylglutaryl-CoA <=> (R)-Mevalonate. (R)-Mevalonate + CoA + 2 NADP+ <=> (S)-3-Hydroxy-3-methylglutaryl-CoA + 2 NADPH + 2 H+ (R02082, EC 1.1.1.34). Catalysed by hydroxymethylglutaryl-CoA reductase (NADPH): CGB_F0040W.
(4) (R)-Mevalonate <=> (R)-5-Phosphomevalonate. Reaction R02245. No gene is listed for this step.
(5) (R)-5-Phosphomevalonate <=> (R)-5-Diphosphomevalonate. ATP + (R)-5-Phosphomevalonate <=> ADP + (R)-5-Diphosphomevalonate (R03245, EC 2.7.4.2). Catalysed by phosphomevalonate kinase: CGB_M0070W.
(6) (R)-5-Diphosphomevalonate <=> Isopentenyl diphosphate. ATP + (R)-5-Diphosphomevalonate <=> ADP + Orthophosphate + Isopentenyl diphosphate + CO2 (R01121, EC 4.1.1.33). Catalysed by diphosphomevalonate decarboxylase: CGB_D2120W.
(7) Isopentenyl diphosphate <=> Dimethylallyl diphosphate (R01123, EC 5.3.3.2). Catalysed by isopentenyl-diphosphate Delta-isomerase: CGB_B2860C.

## Siroheme biosynthesis, glutamyl-tRNA => siroheme (module M00846, partly present)
(1) L-Glutamyl-tRNA(Glu) <=> (S)-4-Amino-5-oxopentanoate. Reaction R04109. No gene is listed for this step.
(2) (S)-4-Amino-5-oxopentanoate <=> 5-Aminolevulinate. Reaction R02272. No gene is listed for this step.
(3) 5-Aminolevulinate <=> Porphobilinogen. Reaction R00036 (CGB_B4190W), as in step 2 of module M00868.
(4) Porphobilinogen <=> Hydroxymethylbilane. Reaction R00084 (phorphobilinogen deaminase), as in step 3 of module M00868.
(5) Hydroxymethylbilane <=> Uroporphyrinogen III. Reaction R03165 (CGB_K1330C), as in step 4 of module M00868.
(6) Uroporphyrinogen III <=> Precorrin 2. 2 S-Adenosyl-L-methionine + Uroporphyrinogen III <=> 2 S-Adenosyl-L-homocysteine + Precorrin 2 (R03194, EC 2.1.1.107). Catalysed by uroporphyrin-III C-methyltransferase: CGB_D0090W.
(7) Precorrin 2 <=> Sirohydrochlorin. Precorrin 2 + NAD+ <=> Sirohydrochlorin + NADH + H+ (R03947, EC 1.3.1.76). Catalysed by precorrin-2 dehydrogenase / sirohydrochlorin ferrochelatase: CGB_F5530C.
(8) Sirohydrochlorin <=> Siroheme. Siroheme + 2 H+ <=> Fe2+ + Sirohydrochlorin (R02864, EC 4.99.1.4). Catalysed by precorrin-2 dehydrogenase / sirohydrochlorin ferrochelatase: CGB_F5530C.

## Heme biosynthesis, bacteria, glutamyl-tRNA => coproporphyrin III => heme (module M00926, partly present)
(1) L-Glutamyl-tRNA(Glu) <=> (S)-4-Amino-5-oxopentanoate. Reaction R04109. No gene is listed for this step.
(2) (S)-4-Amino-5-oxopentanoate <=> 5-Aminolevulinate. Reaction R02272. No gene is listed for this step.
(3) 5-Aminolevulinate <=> Porphobilinogen. Reaction R00036 (CGB_B4190W), as in step 2 of module M00868.
(4) Porphobilinogen <=> Hydroxymethylbilane. Reaction R00084 (phorphobilinogen deaminase), as in step 3 of module M00868.
(5) Hydroxymethylbilane <=> Uroporphyrinogen III. Reaction R03165 (CGB_K1330C), as in step 4 of module M00868.
(6) Uroporphyrinogen III <=> Coproporphyrinogen III. Reaction R03197 (CGB_B9680W), as in step 5 of module M00868.
(7) Coproporphyrinogen III <=> Coproporphyrin III. Coproporphyrinogen III + 3 Oxygen <=> Coproporphyrin III + 3 Hydrogen peroxide (R04178, EC 1.3.3.15). Catalysed by protoporphyrinogen/coproporphyrinogen III oxidase: CGB_G1250W.
(8) Coproporphyrin III <=> Fe-coproporphyrin III. Fe-coproporphyrin III + 2 H+ <=> Coproporphyrin III + Fe2+ (R11329, EC 4.99.1.9). Catalysed by protoporphyrin/coproporphyrin ferrochelatase: CGB_F4370W.
(9) Fe-coproporphyrin III <=> Heme. Reaction R11522. No gene is listed for this step.

## Ascorbate biosynthesis, animals, glucose-1P => ascorbate (module M00129, partly present)
(1) D-Glucose 1-phosphate <=> UDP-glucose. Reaction R00289 (CGB_C5570C), as in step 3 of module M00549.
(2) UDP-glucose <=> UDP-glucuronate. UDP-glucose + H2O + 2 NAD+ <=> UDP-glucuronate + 2 NADH + 2 H+ (R00286, EC 1.1.1.22). Catalysed by UDPglucose 6-dehydrogenase: CGB_D0330C.
(3) UDP-glucuronate <=> beta-D-Glucuronoside. Reaction R01383. No gene is listed for this step.
(4) beta-D-Glucuronoside <=> D-Glucuronate. Reaction R01478. No gene is listed for this step.
(5) D-Glucuronate <=> L-Gulonate. L-Gulonate + NADP+ <=> D-Glucuronate + NADPH + H+ (R01481, EC 1.1.1.2). Catalysed by alcohol dehydrogenase (NADP+): CGB_C7460C, CGB_K0670C.
(6) L-Gulonate <=> L-Gulono-1,4-lactone. L-Gulono-1,4-lactone + H2O <=> L-Gulonate (R02933, EC 3.1.1.17). Catalysed by gluconolactonase: CGB_I2490W.
(7) L-Gulono-1,4-lactone => Ascorbate. L-Gulono-1,4-lactone + Oxygen <=> L-xylo-Hexulonolactone + Hydrogen peroxide (R03184, EC 1.1.3.8). Catalysed by L-gulonolactone oxidase: CGB_N2380W. Then: Ascorbate <=> L-xylo-Hexulonolactone (R00647). Non-enzymatic. Alternatively: L-Gulono-1,4-lactone + Oxygen <=> Ascorbate + Hydrogen peroxide (R10053, EC 1.1.3.8). Catalysed by L-gulonolactone oxidase: CGB_N2380W.

## Malonate semialdehyde pathway, propanoyl-CoA => acetyl-CoA (module M00013, partly present)
(1) Propanoyl-CoA <=> Propenoyl-CoA. Propanoyl-CoA + Oxygen <=> Propenoyl-CoA + Hydrogen peroxide (R12356, EC 1.3.3.6). Catalysed by acyl-CoA oxidase: CGB_G6390W.
(2) Propenoyl-CoA <=> 3-Hydroxypropionyl-CoA. 3-Hydroxypropionyl-CoA <=> Propenoyl-CoA + H2O (R03045, EC 4.2.1.17, 4.2.1.-). Catalysed by enoyl-CoA hydratase: CGB_H0630W; multifunctional beta-oxidation protein: CGB_F3260W.
(3) 3-Hydroxypropionyl-CoA <=> 3-Hydroxypropanoate. 3-Hydroxypropanoate + CoA <=> 3-Hydroxypropionyl-CoA + H2O (R03158, EC 3.1.2.4). Catalysed by 3-hydroxyisobutyryl-CoA hydrolase: CGB_B3420C.
(4) 3-Hydroxypropanoate <=> 3-Oxopropanoate. Reaction R01608. No gene is listed for this step.
(5) 3-Oxopropanoate <=> Acetyl-CoA. 3-Oxopropanoate + CoA + NAD+ <=> Acetyl-CoA + CO2 + NADH + H+ (R00705, EC 1.2.1.18, 1.2.1.27). Catalysed by malonate-semialdehyde dehydrogenase (acetylating) / methylmalonate-semialdehyde dehydrogenase: CGB_D4440C, CGB_H3010C. Alternatively: 3-Oxopropanoate + CoA + NADP+ <=> Acetyl-CoA + CO2 + NADPH + H+ (R00706, EC 1.2.1.18). Catalysed by malonate-semialdehyde dehydrogenase (acetylating) / methylmalonate-semialdehyde dehydrogenase: CGB_D4440C, CGB_H3010C.

## N-glycan biosynthesis, high-mannose type (module M00074, partly present)
(1) (Glc)2 (GlcNAc)2 (Man)9 (Asn)1 <=> (Glc)1 (GlcNAc)2 (Man)9 (Asn)1. H2O + G00171 <=> D-Glucose + G00010 (R05980, EC 3.2.1.207). Catalysed by mannosyl-oligosaccharide alpha-1,3-glucosidase: CGB_A0630C.
(2) (Glc)1 (GlcNAc)2 (Man)9 (Asn)1 <=> (GlcNAc)2 (Man)9 (Asn)1. H2O + G00010 <=> D-Glucose + G00011 (R05981, EC 3.2.1.207). Catalysed by mannosyl-oligosaccharide alpha-1,3-glucosidase: CGB_A0630C.
(3) (GlcNAc)2 (Man)9 (Asn)1 <=> (GlcNAc)2 (Man)8 (Asn)1. H2O + G00011 <=> D-Mannose + G10694 (R06722, EC 3.2.1.209). Catalysed by endoplasmic reticulum Man9GlcNAc2 1,2-alpha-mannosidase: CGB_E6120W.
(4) (GlcNAc)2 (Man)8 (Asn)1 <=> (GlcNAc)2 (Man)5 (Asn)1. G10694 + 3 H2O <=> G00012 + 3 D-Mannose (R12479, EC 3.2.1.113). Catalysed by mannosyl-oligosaccharide alpha-1,2-mannosidase: CGB_G2060C.
(5) (GlcNAc)2 (Man)5 (Asn)1 => (GlcNAc)2 (Man)9 (Asn)1. GDP-D-mannose + G10694 <=> GDP + G01813 (R08599, EC 2.4.1.232). Catalysed by alpha 1,6-mannosyltransferase: CGB_A8320C, CGB_D6060C, CGB_F4610W.

## Pantothenate biosynthesis, valine/L-aspartate => pantothenate (module M00119, partly present)
(1) L-Valine <=> 3-Methyl-2-oxobutanoic acid. Reaction R01214 (CGB_L3730W, CGB_N1380W), as in step 5 of module M00019.
(2) 3-Methyl-2-oxobutanoic acid <=> 2-Dehydropantoate. Reaction R01226. No gene is listed for this step.
(3) 2-Dehydropantoate <=> (R)-Pantoate. (R)-Pantoate + NADP+ <=> 2-Dehydropantoate + NADPH + H+ (R02472, EC 1.1.1.169). Catalysed by 2-dehydropantoate 2-reductase: CGB_F3460C, CGB_L1270C.
(4) New starting compound: L-Aspartate <=> beta-Alanine. L-Aspartate <=> beta-Alanine + CO2 (R00489, EC 4.1.1.15). Catalysed by glutamate decarboxylase: CGB_J0580C.
(5) (R)-Pantoate + beta-Alanine <=> Pantothenate. ATP + (R)-Pantoate + beta-Alanine <=> AMP + Diphosphate + Pantothenate (R02473, EC 6.3.2.1). Catalysed by pantoate--beta-alanine ligase: CGB_I1230W.

## Purine degradation, xanthine => urea (module M00546, partly present)
(1) Xanthine <=> Urate. Reaction R02103 or R02107. No gene is listed for this step.
(2) Urate <=> 5-Hydroxyisourate. Urate + Oxygen + H2O <=> 5-Hydroxyisourate + Hydrogen peroxide (R02106, EC 1.7.3.3). Catalysed by urate oxidase: CGB_H3440W.
(3) 5-Hydroxyisourate <=> 5-Hydroxy-2-oxo-4-ureido-2,5-dihydro-1H-imidazole-5-carboxylate. 5-Hydroxyisourate + H2O <=> 5-Hydroxy-2-oxo-4-ureido-2,5-dihydro-1H-imidazole-5-carboxylate (R06601, EC 3.5.2.17). Catalysed by 5-hydroxyisourate hydrolase: CGB_F2260W.
(4) 5-Hydroxy-2-oxo-4-ureido-2,5-dihydro-1H-imidazole-5-carboxylate <=> (S)-Allantoin. Reaction R06604. No gene is listed for this step.
(5) (S)-Allantoin <=> Allantoate. (S)-Allantoin + H2O <=> Allantoate (R02425, EC 3.5.2.5). Catalysed by allantoinase: CGB_J1540C.
(6) Allantoate <=> Urea. Allantoate + H2O <=> (S)-Ureidoglycolate + Urea (R02422, EC 3.5.3.4). Catalysed by allantoicase: CGB_D4770C.

## beta-Oxidation, peroxisome, VLCFA (module M00861, partly present)
(1) (6Z,9Z,12Z,15Z,18Z,21Z)-Tetracosahexaenoyl-CoA => (2E,6Z,9Z,12Z,15Z,18Z,21Z)-Tetracosaheptaenoyl-CoA. (6Z,9Z,12Z,15Z,18Z,21Z)-Tetracosahexaenoyl-CoA + Oxygen <=> (2E,6Z,9Z,12Z,15Z,18Z,21Z)-Tetracosaheptaenoyl-CoA + Hydrogen peroxide (R07934, EC 1.3.3.6). Catalysed by acyl-CoA oxidase: CGB_G6390W.
(2) (2E,6Z,9Z,12Z,15Z,18Z,21Z)-Tetracosaheptaenoyl-CoA => (3R,6Z,9Z,12Z,15Z,18Z,21Z)-3-Hydroxytetracosahexaenoyl-CoA. Reaction R07935. No gene is listed for this step.
(3) (3R,6Z,9Z,12Z,15Z,18Z,21Z)-3-Hydroxytetracosahexaenoyl-CoA => (6Z,9Z,12Z,15Z,18Z,21Z)-3-Oxotetracosahexaenoyl-CoA. Reaction R07936. No gene is listed for this step.
(4) (6Z,9Z,12Z,15Z,18Z,21Z)-3-Oxotetracosahexaenoyl-CoA => (4Z,7Z,10Z,13Z,16Z,19Z)-Docosahexaenoyl-CoA. (4Z,7Z,10Z,13Z,16Z,19Z)-Docosahexaenoyl-CoA + Acetyl-CoA <=> CoA + (6Z,9Z,12Z,15Z,18Z,21Z)-3-Oxotetracosahexaenoyl-CoA (R07937, EC 2.3.1.16). Catalysed by acetyl-CoA acyltransferase 1: CGB_A4830C, CGB_D0580W.
(5) New starting compound: (6Z,9Z,12Z,15Z,18Z)-Tetracosapentaenoyl-CoA => (2E,6Z,9Z,12Z,15Z,18Z)-Tetracosahexaenoyl-CoA. (6Z,9Z,12Z,15Z,18Z)-Tetracosapentaenoyl-CoA + Oxygen <=> (2E,6Z,9Z,12Z,15Z,18Z)-Tetracosahexaenoyl-CoA + Hydrogen peroxide (R07950, EC 1.3.3.6). Catalysed by acyl-CoA oxidase: CGB_G6390W.
(6) (2E,6Z,9Z,12Z,15Z,18Z)-Tetracosahexaenoyl-CoA => (3R,6Z,9Z,12Z,15Z,18Z)-3-Hydroxytetracosapentaenoyl-CoA. Reaction R07951. No gene is listed for this step.
(7) (3R,6Z,9Z,12Z,15Z,18Z)-3-Hydroxytetracosapentaenoyl-CoA => (6Z,9Z,12Z,15Z,18Z)-3-Oxotetracosapentaenoyl-CoA. Reaction R07952. No gene is listed for this step.
(8) (6Z,9Z,12Z,15Z,18Z)-3-Oxotetracosapentaenoyl-CoA => (4Z,7Z,10Z,13Z,16Z)-Docosapentaenoyl-CoA. (4Z,7Z,10Z,13Z,16Z)-Docosapentaenoyl-CoA + Acetyl-CoA <=> CoA + (6Z,9Z,12Z,15Z,18Z)-3-Oxotetracosapentaenoyl-CoA (R07953, EC 2.3.1.16). Catalysed by acetyl-CoA acyltransferase 1: CGB_A4830C, CGB_D0580W.

## Thiamine biosynthesis, pyridoxal-5P => TMP/thiamine/TPP (module M00898, partly present)
(1) Glycine + NAD+ <=> ADP-5-ethyl-4-methylthiazole-2-carboxylate. Reaction R10685. No gene is listed for this step.
(2) ADP-5-ethyl-4-methylthiazole-2-carboxylate <=> 2-(2-Carboxy-4-methylthiazol-5-yl)ethyl phosphate. Reaction R10711. No gene is listed for this step.
(3) New starting compound: Pyridoxal phosphate <=> 4-Amino-2-methyl-5-(phosphooxymethyl)pyrimidine. Reaction R10686. No gene is listed for this step.
(4) 4-Amino-2-methyl-5-(phosphooxymethyl)pyrimidine <=> 4-Amino-5-hydroxymethyl-2-methylpyrimidine diphosphate. ATP + 4-Amino-2-methyl-5-(phosphooxymethyl)pyrimidine <=> ADP + 4-Amino-5-hydroxymethyl-2-methylpyrimidine diphosphate (R04509, EC 2.7.4.7). Catalysed by hydroxymethylpyrimidine/phosphomethylpyrimidine kinase / thiaminase: CGB_G6540C.
(5) 4-Amino-5-hydroxymethyl-2-methylpyrimidine diphosphate + 2-(2-Carboxy-4-methylthiazol-5-yl)ethyl phosphate <=> Thiamin monophosphate. 4-Amino-5-hydroxymethyl-2-methylpyrimidine diphosphate + 2-(2-Carboxy-4-methylthiazol-5-yl)ethyl phosphate <=> Thiamin monophosphate + Diphosphate + CO2 (R10712, EC 2.5.1.3). Catalysed by thiamine-phosphate diphosphorylase / hydroxyethylthiazole kinase: CGB_H4330W.
(6) Thiamin monophosphate <=> Thiamine. Thiamin monophosphate + H2O <=> Thiamine + Orthophosphate (R02135, EC 3.1.3.2). Catalysed by low molecular weight phosphotyrosine protein phosphatase: CGB_A2510C.
(7) Thiamine <=> Thiamin diphosphate. ATP + Thiamine <=> AMP + Thiamin diphosphate (R00619, EC 2.7.6.2). Catalysed by thiamine pyrophosphokinase: CGB_H1700C.

## Inositol phosphate metabolism, PI=> PIP2 => Ins(1,4,5)P3 => Ins(1,3,4,5)P4 (module M00130, partly present)
(1) 1-Phosphatidyl-D-myo-inositol <=> 1-Phosphatidyl-1D-myo-inositol 4-phosphate. ATP + 1-Phosphatidyl-D-myo-inositol <=> ADP + 1-Phosphatidyl-1D-myo-inositol 4-phosphate (R03361, EC 2.7.1.67). Catalysed by phosphatidylinositol 4-kinase A: CGB_H3170W; phosphatidylinositol 4-kinase B: CGB_G6100W.
(2) 1-Phosphatidyl-1D-myo-inositol 4-phosphate <=> 1-Phosphatidyl-D-myo-inositol 4,5-bisphosphate. ATP + 1-Phosphatidyl-1D-myo-inositol 4-phosphate <=> ADP + 1-Phosphatidyl-D-myo-inositol 4,5-bisphosphate (R03469, EC 2.7.1.68). Catalysed by 1-phosphatidylinositol-4-phosphate 5-kinase: CGB_A3490C.
(3) 1-Phosphatidyl-D-myo-inositol 4,5-bisphosphate <=> D-myo-Inositol 1,4,5-trisphosphate. 1-Phosphatidyl-D-myo-inositol 4,5-bisphosphate + H2O <=> D-myo-Inositol 1,4,5-trisphosphate + 1,2-Diacyl-sn-glycerol (R03435, EC 3.1.4.11). Catalysed by phosphatidylinositol phospholipase C, delta: CGB_C7130W.
(4) D-myo-Inositol 1,4,5-trisphosphate <=> 1D-myo-Inositol 1,3,4,5-tetrakisphosphate. Reaction R03433. No gene is listed for this step.

## Galacturonate degradation, fungi, galacturonate => glycerol (module M00630, partly present)
(1) D-Galacturonate <=> L-Galactonate. L-Galactonate + NADP+ <=> D-Galacturonate + NADPH + H+ (R07676, EC 1.1.1.-). Catalysed by D-galacturonate reductase: CGB_C1080C. Alternatively: L-Galactonate + NAD+ <=> D-Galacturonate + NADH + H+ (R10565, EC 1.1.1.-). Catalysed by D-galacturonate reductase: CGB_C1080C.
(2) L-Galactonate <=> 2-Dehydro-3-deoxy-L-galactonate. Reaction R10532. No gene is listed for this step.
(3) 2-Dehydro-3-deoxy-L-galactonate <=> L-Glyceraldehyde. Reaction R10550. No gene is listed for this step.
(4) L-Glyceraldehyde <=> Glycerol. L-Glyceraldehyde + NADPH + H+ <=> Glycerol + NADP+ (R10563, EC 1.1.1.372). Catalysed by L-glyceraldehyde reductase: CGB_A1300W, CGB_L0040C.

## Triacylglycerol biosynthesis (module M00089, partly present)
(1) sn-Glycerol 3-phosphate <=> 1-Acyl-sn-glycerol 3-phosphate. sn-Glycerol 3-phosphate + Acyl-CoA <=> 1-Acyl-sn-glycerol 3-phosphate + CoA (R00851, EC 2.3.1.15). Catalysed by glycerol-3-phosphate O-acyltransferase / dihydroxyacetone phosphate acyltransferase: CGB_C3270C, CGB_H3030C.
(2) 1-Acyl-sn-glycerol 3-phosphate <=> Phosphatidate. Phosphatidate + CoA <=> 1-Acyl-sn-glycerol 3-phosphate + Acyl-CoA (R02241, EC 2.3.1.51). Catalysed by lysophosphatidate acyltransferase: CGB_J1100C; lysophospholipid acyltransferase: CGB_B3850C.
(3) Phosphatidate <=> 1,2-Diacyl-sn-glycerol. Phosphatidate + H2O <=> 1,2-Diacyl-sn-glycerol + Orthophosphate (R02239, EC 3.1.3.4). Catalysed by phosphatidate phosphatase LPIN: CGB_I1600W.
(4) 1,2-Diacyl-sn-glycerol <=> Triacylglycerol. Reaction R02251. No gene is listed for this step.

## Betaine degradation, bacteria, betaine => pyruvate (module M00975, partly present)
(1) Betaine <=> N,N-Dimethylglycine. Reaction R13016. No gene is listed for this step.
(2) N,N-Dimethylglycine <=> Sarcosine. Reaction R01564 or R01565 or R13028. No gene is listed for this step.
(3) Sarcosine <=> Glycine. Sarcosine + H2O + Oxygen <=> Glycine + Formaldehyde + Hydrogen peroxide (R00610, EC 1.5.3.1). Catalysed by sarcosine oxidase / L-pipecolate oxidase: CGB_C8500C, CGB_D0120C, CGB_D2010C.
(4) Glycine <=> L-Serine. Reaction R00945 (CGB_D9390C), as in step 1 of module M00141.
(5) L-Serine <=> Pyruvate. L-Serine <=> Pyruvate + Ammonia (R00220, EC 4.3.1.17, 4.3.1.19). Catalysed by threonine dehydratase: CGB_K2580C; L-serine/L-threonine ammonia-lyase: CGB_E3180C, CGB_K4320W.

## GPI-anchor remodeling (module M00983, partly present)
(1) C22970 <=> C22971. C22970 + H2O <=> C22971 + Hexadecanoic acid (R13398, EC 3.-.-.-). Catalysed by GPI inositol-deacylase: CGB_F2340W.
(2) C22971 <=> C22963. C22971 + H2O <=> C22963 + Ethanolamine phosphate (R13399, EC 3.1.-.-). Catalysed by ethanolamine phosphate phosphodiesterase: CGB_F1530W.
(3) C22963 <=> C22964. C22963 + H2O <=> C22964 + Unsaturated fatty acid (R13394, EC 3.1.1.-). Catalysed by post-GPI attachment to proteins factor 3: CGB_C9590W.
(4) C22964 <=> C22965. Reaction R13396. No gene is listed for this step.

## Serine biosynthesis, glycerate-3P => serine (module M00020, partly present)
(1) 3-Phospho-D-glycerate <=> 3-Phosphonooxypyruvate. 3-Phospho-D-glycerate + NAD+ <=> 3-Phosphonooxypyruvate + NADH + H+ (R01513, EC 1.1.1.95). Catalysed by D-3-phosphoglycerate dehydrogenase / 2-oxoglutarate reductase: CGB_A8620C.
(2) 3-Phosphonooxypyruvate <=> O-Phospho-L-serine. O-Phospho-L-serine + 2-Oxoglutarate <=> 3-Phosphonooxypyruvate + L-Glutamate (R04173, EC 2.6.1.52). Catalysed by phosphoserine aminotransferase: CGB_L0380W.
(3) O-Phospho-L-serine <=> L-Serine. Reaction R00582. No gene is listed for this step.

## Inositol phosphate metabolism, Ins(1,3,4)P3 => phytate (module M00132, partly present)
(1) 1D-myo-Inositol 1,3,4-trisphosphate <=> 1D-myo-Inositol 1,3,4,6-tetrakisphosphate. Reaction R03429. No gene is listed for this step.
(2) 1D-myo-Inositol 1,3,4,6-tetrakisphosphate <=> 1D-myo-Inositol 1,3,4,5,6-pentakisphosphate. ATP + 1D-myo-Inositol 1,3,4,6-tetrakisphosphate <=> ADP + 1D-myo-Inositol 1,3,4,5,6-pentakisphosphate (R03478, EC 2.7.1.140). Catalysed by inositol-polyphosphate multikinase: CGB_N3340W.
(3) 1D-myo-Inositol 1,3,4,5,6-pentakisphosphate <=> Phytic acid. Phytic acid + ADP <=> 1D-myo-Inositol 1,3,4,5,6-pentakisphosphate + ATP (R05202, EC 2.7.1.158). Catalysed by inositol-pentakisphosphate 2-kinase: CGB_D7140C.

## GABA biosynthesis, eukaryotes, putrescine => GABA (module M00135, partly present)
(1) Putrescine <=> N-Acetylputrescine. Reaction R01156. No gene is listed for this step.
(2) N-Acetylputrescine <=> N4-Acetylaminobutanal. N-Acetylputrescine + H2O + Oxygen <=> N4-Acetylaminobutanal + Ammonia + Hydrogen peroxide (R04025, EC 1.4.3.4). Catalysed by monoamine oxidase: CGB_D1100W.
(3) N4-Acetylaminobutanal <=> 4-Acetamidobutanoate. N4-Acetylaminobutanal + NAD+ + H2O <=> 4-Acetamidobutanoate + NADH + H+ (R05050, EC 1.2.1.3). Catalysed by aldehyde dehydrogenase (NAD+): CGB_D1930W, CGB_D4470W, CGB_F1340C, CGB_M0210C; aldehyde dehydrogenase family 7 member A1: CGB_A8240C.
(4) 4-Acetamidobutanoate <=> 4-Aminobutanoate. Reaction R01987. No gene is listed for this step.

## Glutathione biosynthesis, glutamate => glutathione (module M00118, partly present)
(1) L-Glutamate <=> gamma-L-Glutamyl-L-cysteine. ATP + L-Glutamate + L-Cysteine <=> ADP + Orthophosphate + gamma-L-Glutamyl-L-cysteine (R00894, EC 6.3.2.2). Catalysed by glutamate---cysteine ligase catalytic subunit: CGB_N0280C.
(2) gamma-L-Glutamyl-L-cysteine <=> Glutathione. ATP + gamma-L-Glutamyl-L-cysteine + Glycine <=> ADP + Orthophosphate + Glutathione (R00497, EC 6.3.2.3). Catalysed by glutathione synthase: CGB_D8740C.

## Phosphatidylcholine (PC) biosynthesis, choline => PC (module M00090, partly present)
(1) Choline <=> Choline phosphate. ATP + Choline <=> ADP + Choline phosphate (R01021, EC 2.7.1.32). Catalysed by choline kinase: CGB_H2110W.
